MetaCyc:L-lysine biosynthesis VI in an organism or community that the file does not name
Subsystem of Model Exported from COBRA Toolbox (emilpaulitz/PCM), a genome-scale metabolic model of an organism or community that the file does not name. It holds 7 reactions and 10 genes.

1. ATP:L-aspartate 4-phosphotransferase (R00480), EC 2.7.2.4
   Adenosine 5-triphosphate + Aspartate => Adenosine 5-diphosphate + Aspartyl-4-phosphate  (chloroplast)
   Genes: LOC542249 or lcl_NC_050096.1_prot_NP_001288496.1_8449 or lcl_NC_050100.1_prot_XP_023155941.1_6128

2. L-Aspartate-4-semialdehyde:NADP+ oxidoreductase (phosphorylating) (R02291), EC 1.2.1.11
   NADP+ + Orthophosphate + Aspartate 4-semialdehyde <=> NADPH + H+, proton + Aspartyl-4-phosphate  (chloroplast)
   Genes: LOC100191334

3. LL-2,6-diaminoheptanedioate:2-oxoglutarate aminotransferase (R07613), EC 2.6.1.83
   alpha-Ketoglutarate, 2-Oxoglutarate + Diaminopimelate <=> H2O, water + Glutamate + H+, proton + 2,3,4,5-Tetrahydrodipicolinate  (chloroplast)
   Genes: LOC100283445 or lcl_NC_050096.1_prot_NP_001149818.2_1868

4. DAP aminotransferase (DAPAT_h), EC 2.6.1.83
   H2O, water + Glutamate + H+, proton + 2,3,4,5-Tetrahydrodipicolinate => alpha-Ketoglutarate, 2-Oxoglutarate + Diaminopimelate  (chloroplast)
   Genes: LOC100283445 or lcl_NC_050096.1_prot_NP_001149818.2_1868
   KEGG R07613

5. LL-2,6-Diaminoheptanedioate 2-epimerase (R02735), EC 5.1.1.7
   Diaminopimelate <=> meso-Diaminopimelate  (chloroplast)
   Genes: LOC100191234

6. DAP decarboxylase (DAPDC_h), EC 4.1.1.20
   H+, proton + meso-Diaminopimelate => CO2, carbon dioxide + Lysine  (chloroplast)
   Genes: LOC100217223 or LOC100273126
   KEGG R00451

7. Tetrahydrodipicolinate synthase (DHDPS_h), EC 4.3.3.7
   Pyruvate + Aspartate 4-semialdehyde => H2O, water + H+, proton + (2S,4S)-4-Hydroxy-2,3,4,5-tetrahydrodipicolinate  (chloroplast)
   Genes: LOC542379
   KEGG R10147

Genes: LOC542249, lcl_NC_050096.1_prot_NP_001288496.1_8449, lcl_NC_050100.1_prot_XP_023155941.1_6128, LOC100191334, LOC100191234, LOC100283445, lcl_NC_050096.1_prot_NP_001149818.2_1868, LOC542379, LOC100217223, LOC100273126